AGORA2 Porphyromonadaceae nov ERR2221374: Urea cycle
Organism: Porphyromonadaceae nov ERR2221374
4 reactions and 3 genes.
Reactions are grouped by the subsystem they have in other AGORA2 strains.

1. Acetylornithine deacetylase, reversible (ACODAr), EC 3.5.1.14, 3.5.1.16
   N(2)-acetyl-L-ornithine + Water <=> Acetate + Ornithine  (cytoplasm)
   Genes: ERR2221374.contigs.RAST.CDS.3761
   MetaNetX MNXR30607

2. ornithine carbamoyltransferase (OCBT), EC 2.1.3.3
   Carbamoyl phosphate + Ornithine <=> L-citrulline + proton + hydrogenphosphate  (cytoplasm)
   Genes: ERR2221374.contigs.RAST.CDS.684
   MetaNetX MNXR51003

3. N-acetyl-g-glutamyl-phosphate reductase (AGPR), EC 1.2.1.38
   2-acetamido-5-oxopentanoate + Nicotinamide adenine dinucleotide phosphate + hydrogenphosphate <=> N-acetyl-L-gamma-glutamyl phosphate(3-) + proton + Nicotinamide adenine dinucleotide phosphate - reduced  (cytoplasm)
   Genes: ERR2221374.contigs.RAST.CDS.3764
   MetaNetX MNXR571

4. L-Glutamate 5-Semialdehyde Dehydratase (Spontaneous) (G5SADs)
   L-Glutamate 5-semialdehyde => 1-Pyrroline-5-carboxylate + Water + proton  (cytoplasm)
   Rhea 28237; KEGG R03314; MetaNetX MNXR99897

Genes: ERR2221374.contigs.RAST.CDS.3761, ERR2221374.contigs.RAST.CDS.3764, ERR2221374.contigs.RAST.CDS.684